Cardiolipin Biosynthesis CL(18:4(6Z,9Z,12Z,15Z)/22:5(4Z,7Z,10Z,13Z,16Z)/18:4(6Z,9Z,12Z,15Z)/16:0) (SMP0661098)

Organism: Rattus norvegicus
Category: Metabolite Pathway / Metabolic

Summary:
Cardiolipin (CL) is an important component of the inner mitochondrial membrane where it constitutes about 20% of the total lipid composition. It is essential for the optimal function of numerous enzymes that are involved in mitochondrial energy metabolism (Wikipedia). Cardiolipin biosynthesis occurs mainly in the mitochondria, but there also exists an alternative synthesis route for CDP-diacylglycerol that takes place in the endoplasmic reticulum. This second route may supplement this pathway. All membrane-localized enzymes are coloured dark green in the image. First, dihydroxyacetone phosphate (or glycerone phosphate) from glycolysis is used by the cytosolic enzyme glycerol-3-phosphate dehydrogenase [NAD(+)] to synthesize sn-glycerol 3-phosphate. Second, the mitochondrial outer membrane enzyme glycerol-3-phosphate acyltransferase esterifies an acyl-group to the sn-1 position of sn-glycerol 3-phosphate to form 1-acyl-sn-glycerol 3-phosphate (lysophosphatidic acid or LPA). Third, the enzyme 1-acyl-sn-glycerol-3-phosphate acyltransferase converts LPA into phosphatidic acid (PA or 1,2-diacyl-sn-glycerol 3-phosphate) by esterifying an acyl-group to the sn-2 position of the glycerol backbone. PA is then transferred to the inner mitochondrial membrane to continue cardiolipin synthesis. Fourth, magnesium-dependent phosphatidate cytidylyltransferase catalyzes the conversion of PA into CDP-diacylglycerol. Fifth, CDP-diacylglycerol--glycerol-3-phosphate 3-phosphatidyltransferase synthesizes phosphatidylglycerophosphate (PGP). Sixth, phosphatidylglycerophosphatase and protein-tyrosine phosphatase dephosphorylates PGP to form phosphatidylglycerol (PG). Last, cardiolipin synthase catalyzes the synthesis of cardiolipin by transferring a phosphatidyl group from a second CDP-diacylglycerol to PG. It requires a divalent metal cation cofactor.

References:
PMID 15057822, PMID 22673903, PMID 15489334, PMID 15632090